Pathway: Glycerolipid metabolism - Acinetobacter baumannii ZW85-1
KEGG pathway abaz00561
Organism: Acinetobacter baumannii ZW85-1 (Prokaryotes > Bacteria > other Gammaproteobacteria > Acinetobacter)
Derived from the reference map by orthology, which does not show that the pathway is active here.
Class: Metabolism > Lipid metabolism

## Acylglycerol degradation (module M00098, partly present)
(1) Triacylglycerol => 1,2-Diacyl-sn-glycerol. Triacylglycerol + H2O <=> 1,2-Diacyl-sn-glycerol + Fatty acid (R02250, EC 3.1.1.3). Catalysed by triacylglycerol lipase: P795_1610.
(2) 1,2-Diacyl-sn-glycerol => 1-Acylglycerol. 1,2-Diacyl-sn-glycerol + H2O <=> 1-Acylglycerol + Fatty acid (R02687, EC 3.1.1.3). Catalysed by triacylglycerol lipase: P795_1610.
(3) 1-Acylglycerol => Glycerol. Reaction R01351. No gene is listed for this step.

## Further reactions
* sn-Glycerol 3-phosphate => 1-Acyl-sn-glycerol 3-phosphate. sn-Glycerol 3-phosphate + Acyl-CoA <=> 1-Acyl-sn-glycerol 3-phosphate + CoA (R00851, EC 2.3.1.15). Catalysed by glycerol-3-phosphate O-acyltransferase: P795_1960.
* 1,2-Diacyl-sn-glycerol => Triacylglycerol. Triacylglycerol + CoA <=> 1,2-Diacyl-sn-glycerol + Acyl-CoA (R02251, EC 2.3.1.20). Catalysed by wax synthase / diacylglycerol O-acyltransferase: P795_3265.
* Glycerol => sn-Glycerol 3-phosphate. ATP + Glycerol <=> ADP + sn-Glycerol 3-phosphate (R00847, EC 2.7.1.30). Catalysed by glycerol kinase: P795_3775.
* 1,2-Diacyl-sn-glycerol => Phosphatidate. ATP + 1,2-Diacyl-sn-glycerol <=> ADP + Phosphatidate (R02240, EC 2.7.1.107). Catalysed by diacylglycerol kinase (ATP): P795_3810.
* D-Glycerate => 2-Phospho-D-glycerate. D-Glycerate + ATP <=> 2-Phospho-D-glycerate + ADP (R08572, EC 2.7.1.165). Catalysed by glycerate 2-kinase: P795_3915.
* Glycerol <=> D-Glyceraldehyde. Glycerol + NADP+ <=> D-Glyceraldehyde + NADPH + H+ (R01041, EC 1.1.1.2). Catalysed by alcohol dehydrogenase (NADP+): P795_8130.

## Compounds on the reference map, across all species
UDP-glucose; Acyl-CoA; sn-Glycerol 3-phosphate; D-Glucose 1-phosphate; Glycerone phosphate; Glycerol; Fatty acid; Acyl-[acyl-carrier protein]; Glycerone; 3-Phospho-D-glycerate; D-Glycerate; Phosphatidate; Triacylglycerol; D-Glyceraldehyde; 2-Phospho-D-glycerate; 1,2-Diacyl-sn-glycerol; 1-Acyl-sn-glycerol 3-phosphate; 3-Hydroxypropanal; 1-Acylglycerol; Acyl phosphate; Propane-1,3-diol; 1,2-Diacyl-3-beta-D-galactosyl-sn-glycerol; 3-D-Glucosyl-1,2-diacylglycerol; 2-Acyl-3-O-(beta-D-galactosyl)-sn-glycerol; 1,2-Diacyl-3-[3-(alpha-D-N-acetylneuraminyl)-beta-D-galactosyl]-sn-glycerol; 3-beta-D-Galactosyl-sn-glycerol; Digalactosyl-diacylglycerol; Acyl1-monogalactosyl-diacylglycerol; Diglucosyldiacylglycerol; Glycerophosphoglycoglycerolipid; Lipoteichoic acid; 1,2-Diacyl-3-alpha-D-glucosyl-sn-glycerol; alpha-Kojibiosyldiacylglycerol; UDP-6-sulfoquinovose; Sulfoquinovosyldiacylglycerol; Glycerophosphoglycoglycerolipid; Lipoteichoic acid; 1,2-Diacyl-3-O-[beta-D-galactosyl-(1->6)-beta-D-galactosyl]-sn-glycerol

## Related pathways
* Glycolysis / Gluconeogenesis; Fatty acid degradation; Glycerophospholipid metabolism
